Biosynthesis of secondary metabolites - Neisseria meningitidis FAM18 (serogroup C) (part 2 of 2)
KEGG pathway nmc01110
Organism: Neisseria meningitidis FAM18 (serogroup C) (Prokaryotes > Bacteria > Betaproteobacteria > Neisseria)
Genes are placed on KEGG's reference pathway by orthology. The organism may not use every step.

Further reactions
Anthraniloyl-CoA <=> 2-Methylquinolin-4-ol. Anthraniloyl-CoA + 2 Malonyl-CoA <=> 2-Methylquinolin-4-ol + 3 CO2 + 3 CoA (R12049, EC 2.3.1.-). Catalysed by acyl carrier protein: acpP (NMC0217).
Indoleglycerol phosphate <=> Indole. Indoleglycerol phosphate <=> Indole + D-Glyceraldehyde 3-phosphate (R02340, EC 4.2.1.20). Catalysed by tryptophan synthase alpha chain: trpA; tryptophan synthase beta chain: trpB.
L-Methionine <=> S-Adenosyl-L-methionine. Orthophosphate + Diphosphate + S-Adenosyl-L-methionine <=> ATP + L-Methionine + H2O (R00177, EC 2.5.1.6). Catalysed by S-adenosylmethionine synthetase: metK (NMC0422).
Acetyl-CoA + Oxaloacetate <=> Citrate. Citrate + CoA <=> Acetyl-CoA + H2O + Oxaloacetate (R00351, EC 2.3.3.1, 2.3.3.5). Catalysed by citrate synthase: gltA (NMC0930); 2-methylcitrate synthase: prpC (NMC1732).
Citrate <=> cis-Aconitate. Citrate <=> cis-Aconitate + H2O (R01325, EC 4.2.1.3). Catalysed by aconitate hydratase: acnA (NMC1729); aconitate hydratase 2 / 2-methylisocitrate dehydratase: acnB (NMC1492).
cis-Aconitate <=> Isocitrate. Isocitrate <=> cis-Aconitate + H2O (R01900, EC 4.2.1.3). Catalysed by aconitate hydratase: acnA; aconitate hydratase 2 / 2-methylisocitrate dehydratase: acnB.
Prephenate <=> L-Arogenate. Oxaloacetate + L-Arogenate <=> L-Aspartate + Prephenate (R01731, EC 2.6.1.57). Catalysed by aromatic-amino-acid transaminase: tyrB.
L-Arogenate <=> L-Phenylalanine. L-Arogenate <=> L-Phenylalanine + H2O + CO2 (R00691, EC 4.2.1.51). Catalysed by chorismate mutase / prephenate dehydratase: pheA.
L-Glutamate + L-Cysteine => gamma-L-Glutamyl-L-cysteine. ATP + L-Glutamate + L-Cysteine <=> ADP + Orthophosphate + gamma-L-Glutamyl-L-cysteine (R00894, EC 6.3.2.2). Catalysed by glutamate---cysteine ligase: gshA (NMC1175).
trans,trans-Farnesyl diphosphate <=> di-trans,poly-cis-Undecaprenyl diphosphate. trans,trans-Farnesyl diphosphate + 8 Isopentenyl diphosphate <=> di-trans,poly-cis-Undecaprenyl diphosphate + 8 Diphosphate (R06447, EC 2.5.1.31). Catalysed by undecaprenyl diphosphate synthase: uppS (NMC0177).
trans,trans-Farnesyl diphosphate <=> all-trans-Octaprenyl diphosphate. trans,trans-Farnesyl diphosphate + 5 Isopentenyl diphosphate <=> all-trans-Octaprenyl diphosphate + 5 Diphosphate (R09248, EC 2.5.1.90). Catalysed by octaprenyl-diphosphate synthase: NMC1846.
Acyl-carrier protein + Malonyl-CoA <=> Malonyl-[acyl-carrier protein]. Malonyl-CoA + Acyl-carrier protein <=> CoA + Malonyl-[acyl-carrier protein] (R01626, EC 2.3.1.39). Catalysed by [acyl-carrier-protein] S-malonyltransferase: fabD (NMC0305).
Acetyl-CoA <=> Malonyl-CoA. ATP + Acetyl-CoA + HCO3- <=> ADP + Orthophosphate + Malonyl-CoA (R00742, EC 6.4.1.2). Catalysed by acetyl-CoA carboxylase, biotin carboxylase subunit: accC (NMC0357); acetyl-CoA carboxylase carboxyl transferase subunit alpha: accA (NMC1078); acetyl-CoA carboxylase carboxyl transferase subunit beta: accD (NMC0629); acetyl-CoA carboxylase biotin carboxyl carrier protein: accB (NMC0358).
Malonyl-CoA <=> Dodecanoyl-[acyl-carrier protein]. Malonyl-CoA + Acetyl-CoA <=> Dodecanoyl-[acyl-carrier protein] (R11671). Catalysed by 3-oxoacyl-[acyl-carrier protein] reductase: fabG (NMC0302); enoyl-[acyl-carrier protein] reductase I: fabI (NMC1834); [acyl-carrier-protein] S-malonyltransferase: fabD.
L-Aspartate <=> Oxaloacetate. L-Aspartate + 2-Oxoglutarate <=> Oxaloacetate + L-Glutamate (R00355, EC 2.6.1.1). Catalysed by aspartate aminotransferase: aspC.
Pyruvate <=> Phosphoenolpyruvate. ATP + Pyruvate + H2O <=> AMP + Phosphoenolpyruvate + Orthophosphate (R00199, EC 2.7.9.2). Catalysed by pyruvate, water dikinase: ppsA (NMC0561).
Pyruvate <=> Phosphoenolpyruvate. ATP + Pyruvate <=> ADP + Phosphoenolpyruvate (R00200, EC 2.7.1.40). Catalysed by pyruvate kinase: pykA (NMC0074).
Pyruvate <=> Acetyl-CoA. Pyruvate + CoA + NAD+ <=> Acetyl-CoA + CO2 + NADH + H+ (R00209, EC 1.2.1.104). Catalysed by pyruvate dehydrogenase E1 component: aceE (NMC1278); dihydrolipoyl dehydrogenase: lpdA2, lpdA3, lpdA; pyruvate dehydrogenase E2 component (dihydrolipoyllysine-residue acetyltransferase): aceF (NMC1279).
4-Coumarate <=> 4-Hydroxystyrene. 4-Coumarate <=> 4-Hydroxystyrene + CO2 (R02952, EC 4.1.1.102). Catalysed by flavin prenyltransferase: NMC1916.
L-Tyrosine <=> 3-(4-Hydroxyphenyl)pyruvate. L-Tyrosine + 2-Oxoglutarate <=> 3-(4-Hydroxyphenyl)pyruvate + L-Glutamate (R00734, EC 2.6.1.1, 2.6.1.57, 2.6.1.9). Catalysed by aspartate aminotransferase: aspC; histidinol-phosphate aminotransferase: hisC; aromatic-amino-acid transaminase: tyrB.
Dimethylallyl diphosphate <=> tRNA containing 6-isopentenyladenosine. Dimethylallyl diphosphate + tRNA adenine <=> Diphosphate + tRNA containing 6-isopentenyladenosine (R01122, EC 2.5.1.75). Catalysed by tRNA dimethylallyltransferase: miaA (NMC0912).
Dimethylallyl diphosphate <=> 1-Hydroxy-2-methyl-2-butenyl 4-diphosphate. Dimethylallyl diphosphate + 2 Oxidized ferredoxin + H2O <=> 1-Hydroxy-2-methyl-2-butenyl 4-diphosphate + 2 Reduced ferredoxin + 2 H+ (R08210, EC 1.17.7.4). Catalysed by 4-hydroxy-3-methylbut-2-en-1-yl diphosphate reductase: lytB.
L-Valine <=> 3-Methyl-2-oxobutanoic acid. L-Valine + Pyruvate <=> 3-Methyl-2-oxobutanoic acid + L-Alanine (R01215, EC 2.6.1.66). Catalysed by valine--pyruvate aminotransferase: avtA (NMC0395); alanine-synthesizing transaminase: NMC1410.
2-Oxoglutarate <=> Succinyl-CoA. 2-Oxoglutarate + CoA + NAD+ <=> Succinyl-CoA + CO2 + NADH + H+ (R08549, EC 1.2.1.105). Catalysed by 2-oxoglutarate dehydrogenase E1 component: sucA (NMC0931); dihydrolipoyl dehydrogenase: lpdA2, lpdA3, lpdA; 2-oxoglutarate dehydrogenase E2 component (dihydrolipoamide succinyltransferase): sucB (NMC0932).
L-Glutamate <=> L-Glutamyl 5-phosphate. ATP + L-Glutamate <=> ADP + L-Glutamyl 5-phosphate (R00239, EC 2.7.2.11). Catalysed by glutamate 5-kinase: proB (NMC1033).
L-Glutamate <=> N-Acetyl-L-glutamate. Acetyl-CoA + L-Glutamate <=> CoA + N-Acetyl-L-glutamate (R00259, EC 2.3.1.1). Catalysed by glutamate N-acetyltransferase / amino-acid N-acetyltransferase: argJ (NMC1982); amino-acid N-acetyltransferase: argA (NMC0343).
N-Acetyl-L-glutamate <=> N-Acetyl-L-glutamate 5-phosphate. ATP + N-Acetyl-L-glutamate <=> ADP + N-Acetyl-L-glutamate 5-phosphate (R02649, EC 2.7.2.8). Catalysed by acetylglutamate kinase: argB (NMC1038).
Uroporphyrinogen I <=> Coproporphyrinogen I. Uroporphyrinogen I <=> Coproporphyrinogen I + 4 CO2 (R04972, EC 4.1.1.37). Catalysed by uroporphyrinogen decarboxylase: hemE.
Heme <=> Biliverdin-IX-delta. Heme + 3 Reduced acceptor + 3 Oxygen <=> Biliverdin-IX-delta + CO + Fe2+ + 3 Acceptor + 3 H2O (R11816, EC 1.14.99.58). Catalysed by heme oxygenase (biliverdin-IX-beta and delta-forming): hemO (NMC1587).
3-Phospho-D-glycerate <=> 3-Phospho-D-glyceroyl phosphate. ATP + 3-Phospho-D-glycerate <=> ADP + 3-Phospho-D-glyceroyl phosphate (R01512, EC 2.7.2.3). Catalysed by phosphoglycerate kinase: pgk (NMC2148).
L-Serine <=> Pyruvate. L-Serine <=> Pyruvate + Ammonia (R00220, EC 4.3.1.19). Catalysed by threonine dehydratase: ilvA (NMC0819).
L-Serine <=> O-Phospho-L-serine. O-Phospho-L-serine + H2O <=> L-Serine + Orthophosphate (R00582, EC 3.1.3.3). Catalysed by phosphoserine phosphatase: serB (NMC0961).
O-Phospho-L-serine <=> 3-Phosphonooxypyruvate. O-Phospho-L-serine + 2-Oxoglutarate <=> 3-Phosphonooxypyruvate + L-Glutamate (R04173, EC 2.6.1.52). Catalysed by phosphoserine aminotransferase: serC (NMC1554).
2-(2'-Methylthio)ethylmalic acid <=> 3-(2'-Methylthio)ethylmalic acid (R08620, EC 4.2.1.170). Catalysed by 3-isopropylmalate/(R)-2-methylmalate dehydratase large subunit: leuC.
2-Oxo-5-methylthiopentanoic acid <=> Homomethionine. 2-Oxo-5-methylthiopentanoic acid + L-Amino acid <=> Homomethionine + 2-Oxo acid (R08622, EC 2.6.1.-). Catalysed by branched-chain amino acid aminotransferase: ilvE.
L-Homocysteine <=> L-Methionine. 5-Methyltetrahydropteroyltri-L-glutamate + L-Homocysteine <=> Tetrahydropteroyltri-L-glutamate + L-Methionine (R04405, EC 2.1.1.14). Catalysed by 5-methyltetrahydropteroyltriglutamate--homocysteine methyltransferase: metE (NMC0922).
D-Glycerate <=> 2-Phospho-D-glycerate. D-Glycerate + ATP <=> 2-Phospho-D-glycerate + ADP (R08572, EC 2.7.1.165). Catalysed by glycerate 2-kinase: NMC1199.
2-Phospho-D-glycerate <=> Phosphoenolpyruvate. 2-Phospho-D-glycerate <=> Phosphoenolpyruvate + H2O (R00658, EC 4.2.1.11). Catalysed by enolase 1/2/3: eno (NMC1220).
2-Phospho-D-glycerate <=> 3-Phospho-D-glycerate (R01518, EC 5.4.2.11). Catalysed by 2,3-bisphosphoglycerate-dependent phosphoglycerate mutase: gpm (NMC1524).
Ammonia <=> L-Glutamine. L-Glutamine + H2O <=> L-Glutamate + Ammonia (R00256, EC 6.3.5.5). Catalysed by carbamoyl-phosphate synthase large subunit: carB; carbamoyl-phosphate synthase small subunit: carA.
L-Proline <=> (S)-1-Pyrroline-5-carboxylate. L-Proline + NAD+ <=> (S)-1-Pyrroline-5-carboxylate + NADH + H+ (R01248, EC 1.5.1.2). Catalysed by pyrroline-5-carboxylate reductase: proC (NMC0039).
L-Proline <=> (S)-1-Pyrroline-5-carboxylate. L-Proline + NADP+ <=> (S)-1-Pyrroline-5-carboxylate + NADPH + H+ (R01251, EC 1.5.1.2). Catalysed by pyrroline-5-carboxylate reductase: proC.
L-Proline <=> (S)-1-Pyrroline-5-carboxylate. L-Proline + Quinone <=> (S)-1-Pyrroline-5-carboxylate + Hydroquinone (R01253, EC 1.5.5.2). Catalysed by RHH-type transcriptional regulator, proline utilization regulon repressor / proline dehydrogenase / delta 1-pyrroline-5-carboxylate dehydrogenase: putA (NMC1766).
CDP-diacylglycerol <=> Phosphatidylserine. CDP-diacylglycerol + L-Serine <=> CMP + Phosphatidylserine (R01800, EC 2.7.8.8). Catalysed by CDP-diacylglycerol---serine O-phosphatidyltransferase: pss (NMC1255).
Phosphatidylserine <=> Phosphatidylethanolamine. Phosphatidylserine <=> Phosphatidylethanolamine + CO2 (R02055, EC 4.1.1.65). Catalysed by phosphatidylserine decarboxylase: NMC0942.
Phosphatidate <=> CDP-diacylglycerol. CTP + Phosphatidate <=> Diphosphate + CDP-diacylglycerol (R01799, EC 2.7.7.41). Catalysed by phosphatidate cytidylyltransferase: cdsA (NMC0176).
Phosphatidate <=> 1-Acyl-sn-glycerol 3-phosphate. Phosphatidate + CoA <=> 1-Acyl-sn-glycerol 3-phosphate + Acyl-CoA (R02241, EC 2.3.1.51). Catalysed by 1-acyl-sn-glycerol-3-phosphate acyltransferase: NMC1231, nlaB (NMC2015).
1,2-Diacyl-sn-glycerol <=> Phosphatidate. ATP + 1,2-Diacyl-sn-glycerol <=> ADP + Phosphatidate (R02240, EC 2.7.1.107). Catalysed by diacylglycerol kinase (ATP): dgk (NMC1475).
ADP <=> ATP. ATP + NDP <=> ADP + Nucleoside triphosphate (R00331, EC 2.7.4.6). Catalysed by nucleoside-diphosphate kinase: ndk (NMC1244).
L-Glutamate 5-semialdehyde <=> L-Glutamyl 5-phosphate. L-Glutamate 5-semialdehyde + Orthophosphate + NADP+ <=> L-Glutamyl 5-phosphate + NADPH + H+ (R03313, EC 1.2.1.41). Catalysed by glutamate-5-semialdehyde dehydrogenase: proA (NMC1032).
N-Acetyl-L-glutamate 5-semialdehyde <=> N-Acetyl-L-glutamate 5-phosphate. N-Acetyl-L-glutamate 5-semialdehyde + Orthophosphate + NADP+ <=> N-Acetyl-L-glutamate 5-phosphate + NADPH + H+ (R03443, EC 1.2.1.38). Catalysed by N-acetyl-gamma-glutamyl-phosphate reductase: argC (NMC0434).
S-Adenosylmethioninamine + Putrescine <=> Spermidine. S-Adenosylmethioninamine + Putrescine <=> 5'-Methylthioadenosine + Spermidine (R01920, EC 2.5.1.16). Catalysed by spermidine synthase: NMC0810.
sn-Glycerol 3-phosphate <=> Glycerone phosphate. sn-Glycerol 3-phosphate + NAD+ <=> Glycerone phosphate + NADH + H+ (R00842, EC 1.1.1.94). Catalysed by glycerol-3-phosphate dehydrogenase (NAD(P)+): gpsA (NMC2041).
sn-Glycerol 3-phosphate <=> Glycerone phosphate. sn-Glycerol 3-phosphate + NADP+ <=> Glycerone phosphate + NADPH + H+ (R00844, EC 1.1.1.94). Catalysed by glycerol-3-phosphate dehydrogenase (NAD(P)+): gpsA.
sn-Glycerol 3-phosphate <=> 1-Acyl-sn-glycerol 3-phosphate. Acyl phosphate + sn-Glycerol 3-phosphate <=> 1-Acyl-sn-glycerol 3-phosphate + Orthophosphate (R12241, EC 2.3.1.275). Catalysed by acyl phosphate:glycerol-3-phosphate acyltransferase: NMC1026.
D-Ribulose 5-phosphate <=> D-Xylulose 5-phosphate (R01529, EC 5.1.3.1). Catalysed by ribulose-phosphate 3-epimerase: rpe (NMC1145).
2-Polyprenyl-6-methoxy-1,4-benzoquinone <=> 2-Polyprenyl-3-methyl-6-methoxy-1,4-benzoquinone. 2-Polyprenyl-6-methoxy-1,4-benzoquinone + S-Adenosyl-L-methionine <=> 2-Polyprenyl-3-methyl-6-methoxy-1,4-benzoquinone + S-Adenosyl-L-homocysteine (R08774). Catalysed by demethylmenaquinone methyltransferase / 2-methoxy-6-polyprenyl-1,4-benzoquinol methylase: ubiE.
D-Fructose 1,6-bisphosphate <=> Glycerone phosphate + D-Glyceraldehyde 3-phosphate (R01068, EC 4.1.2.13). Catalysed by fructose-bisphosphate aldolase, class II: fba (NMC0350).
D-Glyceraldehyde 3-phosphate <=> Glycerone phosphate (R01015, EC 5.3.1.1). Catalysed by triosephosphate isomerase (TIM): tpi (NMC0334).
D-Glyceraldehyde 3-phosphate <=> 3-Phospho-D-glyceroyl phosphate. D-Glyceraldehyde 3-phosphate + Orthophosphate + NAD+ <=> 3-Phospho-D-glyceroyl phosphate + NADH + H+ (R01061, EC 1.2.1.12). Catalysed by glyceraldehyde 3-phosphate dehydrogenase (phosphorylating): gapA (NMC0199), NMC2137.
D-Glyceraldehyde 3-phosphate + D-Fructose 6-phosphate <=> D-Erythrose 4-phosphate + D-Xylulose 5-phosphate. D-Fructose 6-phosphate + D-Glyceraldehyde 3-phosphate <=> D-Erythrose 4-phosphate + D-Xylulose 5-phosphate (R01067, EC 2.2.1.1). Catalysed by transketolase: tkt (NMC1395).
D-Glyceraldehyde 3-phosphate + Sedoheptulose 7-phosphate <=> D-Xylulose 5-phosphate + D-Ribose 5-phosphate. Sedoheptulose 7-phosphate + D-Glyceraldehyde 3-phosphate <=> D-Ribose 5-phosphate + D-Xylulose 5-phosphate (R01641, EC 2.2.1.1). Catalysed by transketolase: tkt.
D-Ribose 5-phosphate <=> 5-Phospho-alpha-D-ribose 1-diphosphate. ATP + D-Ribose 5-phosphate <=> AMP + 5-Phospho-alpha-D-ribose 1-diphosphate (R01049, EC 2.7.6.1). Catalysed by ribose-phosphate pyrophosphokinase: prsA (NMC0816).
D-Ribose 5-phosphate <=> D-Ribulose 5-phosphate (R01056, EC 5.3.1.6). Catalysed by ribose 5-phosphate isomerase A: rpiA (NMC1440).
D-Glyceraldehyde 3-phosphate + Sedoheptulose 7-phosphate <=> D-Erythrose 4-phosphate + D-Fructose 6-phosphate. Sedoheptulose 7-phosphate + D-Glyceraldehyde 3-phosphate <=> D-Erythrose 4-phosphate + D-Fructose 6-phosphate (R08575, EC 2.2.1.2). Catalysed by transaldolase: tal (NMC1818).
D-Fructose 6-phosphate <=> D-Fructose 1,6-bisphosphate. D-Fructose 1,6-bisphosphate + H2O <=> D-Fructose 6-phosphate + Orthophosphate (R00762, EC 3.1.3.11). Catalysed by fructose-1,6-bisphosphatase I: fbp (NMC1022).
2-Oxoadipate <=> Glutaryl-CoA. 2-Oxoadipate + CoA + NAD+ <=> Glutaryl-CoA + CO2 + NADH + H+ (R01933, EC 1.2.1.-). Catalysed by dihydrolipoyl dehydrogenase: lpdA2, lpdA3, lpdA; 2-oxoglutarate dehydrogenase E2 component (dihydrolipoamide succinyltransferase): sucB.
Indole <=> L-Tryptophan. L-Serine + Indole <=> L-Tryptophan + H2O (R00674, EC 4.2.1.20). Catalysed by tryptophan synthase alpha chain: trpA; tryptophan synthase beta chain: trpB.
L-Arginine <=> Agmatine. L-Arginine <=> Agmatine + CO2 (R00566, EC 4.1.1.19). Catalysed by arginine decarboxylase: speA (NMC1682).
Agmatine <=> Putrescine. Agmatine + H2O <=> Putrescine + Urea (R01157, EC 3.5.3.11). Catalysed by agmatinase: speB (NMC1680).
Prephenate <=> 3-(4-Hydroxyphenyl)pyruvate. Prephenate + NAD+ <=> 3-(4-Hydroxyphenyl)pyruvate + CO2 + NADH + H+ (R01728, EC 1.3.1.12). Catalysed by prephenate dehydrogenase: NMC1721.
Isocitrate <=> Oxalosuccinate. Isocitrate + NADP+ <=> Oxalosuccinate + NADPH + H+ (R01899, EC 1.1.1.42). Catalysed by isocitrate dehydrogenase: icd (NMC0897).
Oxalosuccinate <=> 2-Oxoglutarate. Oxalosuccinate <=> 2-Oxoglutarate + CO2 (R00268, EC 1.1.1.42). Catalysed by isocitrate dehydrogenase: icd.
(S)-Malate <=> Oxaloacetate. (S)-Malate + Quinone <=> Oxaloacetate + Hydroquinone (R00361, EC 1.1.5.4). Catalysed by malate dehydrogenase (quinone): mqo (NMC2076).
(S)-Malate <=> Fumarate. (S)-Malate <=> Fumarate + H2O (R01082, EC 4.2.1.2). Catalysed by fumarate hydratase, class I: fumA (NMC1534); fumarate hydratase, class II: fumC (NMC1396).
D-Glucose 1-phosphate <=> alpha-D-Glucose 6-phosphate (R00959, EC 5.4.2.2). Catalysed by phosphomannomutase / phosphoglucomutase: pgm.
alpha-D-Glucose 6-phosphate <=> beta-D-Glucose 6-phosphate (R02739, EC 5.3.1.9). Catalysed by glucose-6-phosphate isomerase: pgi1 (NMC1326), pgi2 (NMC1837).
beta-D-Glucose 6-phosphate <=> D-Glucono-1,5-lactone 6-phosphate. beta-D-Glucose 6-phosphate + NADP+ <=> D-Glucono-1,5-lactone 6-phosphate + NADPH + H+ (R02736, EC 1.1.1.363, 1.1.1.49). Catalysed by glucose-6-phosphate 1-dehydrogenase: zwf (NMC1331).
D-Glucono-1,5-lactone 6-phosphate <=> 6-Phospho-D-gluconate. D-Glucono-1,5-lactone 6-phosphate + H2O <=> 6-Phospho-D-gluconate (R02035, EC 3.1.1.31). Catalysed by 6-phosphogluconolactonase: pgl (NMC1330).
6-Phospho-D-gluconate <=> D-Ribulose 5-phosphate. 6-Phospho-D-gluconate + NADP+ <=> D-Ribulose 5-phosphate + CO2 + NADPH + H+ (R01528, EC 1.1.1.44). Catalysed by 6-phosphogluconate dehydrogenase: gnd (NMC2153).
6-Phospho-D-gluconate <=> D-Ribulose 5-phosphate. 6-Phospho-D-gluconate + NAD+ <=> D-Ribulose 5-phosphate + CO2 + NADH + H+ (R10221, EC 1.1.1.343). Catalysed by 6-phosphogluconate dehydrogenase: gnd.
beta-D-Glucose 6-phosphate <=> D-Glucono-1,5-lactone 6-phosphate. beta-D-Glucose 6-phosphate + NAD+ <=> D-Glucono-1,5-lactone 6-phosphate + NADH + H+ (R10907, EC 1.1.1.363). Catalysed by glucose-6-phosphate 1-dehydrogenase: zwf.
alpha-D-Glucose 6-phosphate <=> beta-D-Fructose 6-phosphate (R02740, EC 5.3.1.9). Catalysed by glucose-6-phosphate isomerase: pgi1, pgi2.
alpha-D-Glucose 6-phosphate <=> D-Fructose 6-phosphate (R13199, EC 5.3.1.9). Catalysed by glucose-6-phosphate isomerase: pgi1, pgi2.
D-Glucose 1-phosphate <=> D-Glucose 6-phosphate (R08639, EC 5.4.2.2). Catalysed by phosphomannomutase / phosphoglucomutase: pgm.
D-Glucose 6-phosphate <=> D-Glucose. ATP + D-Glucose <=> ADP + D-Glucose 6-phosphate (R00299, EC 2.7.1.2). Catalysed by glucokinase: glk (NMC1329).
D-Gluconic acid <=> 6-Phospho-D-gluconate. ATP + D-Gluconic acid <=> ADP + 6-Phospho-D-gluconate (R01737, EC 2.7.1.12). Catalysed by gluconokinase: NMC2007.
D-Glucose 6-phosphate <=> D-Fructose 6-phosphate (R00771, EC 5.3.1.9). Catalysed by glucose-6-phosphate isomerase: pgi1, pgi2.
1D-myo-Inositol 3-phosphate <=> myo-Inositol. 1D-myo-Inositol 3-phosphate + H2O <=> myo-Inositol + Orthophosphate (R01187, EC 3.1.3.25). Catalysed by myo-inositol-1(or 4)-monophosphatase: NMC1283, NMC1898.
L-Homoserine <=> O-Succinyl-L-homoserine. Succinyl-CoA + L-Homoserine <=> CoA + O-Succinyl-L-homoserine (R01777, EC 2.3.1.46). Catalysed by homoserine O-acetyltransferase/O-succinyltransferase: metX (NMC0918).
O-Succinyl-L-homoserine <=> Succinate + L-Cystathionine. O-Succinyl-L-homoserine + L-Cysteine <=> L-Cystathionine + Succinate (R03260, EC 2.5.1.48). Catalysed by cystathionine gamma-synthase: NMC0754.
Succinate <=> Succinyl-CoA. ATP + Succinate + CoA <=> ADP + Orthophosphate + Succinyl-CoA (R00405, EC 6.2.1.5). Catalysed by succinyl-CoA synthetase alpha subunit: sucD (NMC0936); succinyl-CoA synthetase beta subunit: sucC (NMC0935).
Succinate <=> Fumarate. Quinone + Succinate <=> Hydroquinone + Fumarate (R02164, EC 1.3.5.1). Catalysed by succinate dehydrogenase flavoprotein subunit: sdhA (NMC0927); succinate dehydrogenase iron-sulfur subunit: sdhB (NMC0928); succinate dehydrogenase cytochrome b subunit: sdhC (NMC0925); succinate dehydrogenase membrane anchor subunit: sdhD (NMC0926).
L-Threonine <=> 2-Oxobutanoate. L-Threonine <=> 2-Oxobutanoate + Ammonia (R00996, EC 4.3.1.19). Catalysed by threonine dehydratase: ilvA.
Fe-coproporphyrin III <=> Coproporphyrin III. Fe-coproporphyrin III + 2 H+ <=> Coproporphyrin III + Fe2+ (R11329, EC 4.99.1.9). Catalysed by protoporphyrin/coproporphyrin ferrochelatase: hemH.
Aminofructose 6-phosphate <=> Iminoerythrose 4-phosphate. Aminofructose 6-phosphate + D-Ribose 5-phosphate <=> Iminoerythrose 4-phosphate + Sedoheptulose 7-phosphate (R06590, EC 2.2.1.1). Catalysed by transketolase: tkt.
AMP <=> ADP. ATP + AMP <=> 2 ADP (R00127, EC 2.7.4.3). Catalysed by adenylate kinase: adk (NMC0767).
IMP <=> 1-(5'-Phosphoribosyl)-5-formamido-4-imidazolecarboxamide. IMP + H2O <=> 1-(5'-Phosphoribosyl)-5-formamido-4-imidazolecarboxamide (R01127, EC 3.5.4.10). Catalysed by phosphoribosylaminoimidazolecarboxamide formyltransferase / IMP cyclohydrolase: purH (NMC0963).
IMP <=> Xanthosine 5'-phosphate. IMP + NAD+ + H2O <=> Xanthosine 5'-phosphate + NADH + H+ (R01130, EC 1.1.1.205). Catalysed by IMP dehydrogenase: guaB (NMC1103).
Xanthosine 5'-phosphate <=> Xanthine. Xanthosine 5'-phosphate + Diphosphate <=> Xanthine + 5-Phospho-alpha-D-ribose 1-diphosphate (R02142, EC 2.4.2.8). Catalysed by hypoxanthine phosphoribosyltransferase: hpt (NMC2027).
Xanthosine 5'-phosphate <=> Xanthosine. Xanthosine 5'-phosphate + H2O <=> Xanthosine + Orthophosphate (R02719, EC 3.1.3.5). Catalysed by 5'/3'-nucleotidase: surE (NMC1419).
L-Asparagine <=> L-Aspartate. L-Asparagine + H2O <=> L-Aspartate + Ammonia (R00485, EC 3.5.1.1). Catalysed by L-asparaginase: ans (NMC1606).
Sulfate <=> Adenylyl sulfate. ATP + Sulfate <=> Diphosphate + Adenylyl sulfate (R00529, EC 2.7.7.4). Catalysed by sulfate adenylyltransferase subunit 1: cysN (NMC1093); sulfate adenylyltransferase subunit 2: cysD (NMC1094).
Ethanol <=> Acetaldehyde. Ethanol + NAD+ <=> Acetaldehyde + NADH + H+ (R00754, EC 1.1.1.1). Catalysed by S-(hydroxymethyl)glutathione dehydrogenase / alcohol dehydrogenase: adhC (NMC1241); alcohol dehydrogenase, propanol-preferring: adhA (NMC0486).
5-Phosphoribosylamine <=> 5-Phospho-alpha-D-ribose 1-diphosphate. 5-Phosphoribosylamine + Diphosphate + L-Glutamate <=> L-Glutamine + 5-Phospho-alpha-D-ribose 1-diphosphate + H2O (R01072, EC 2.4.2.14). Catalysed by amidophosphoribosyltransferase: purF (NMC0641).
L-Leucine <=> 4-Methyl-2-oxopentanoate. L-Leucine + 2-Oxoglutarate <=> 4-Methyl-2-oxopentanoate + L-Glutamate (R01090, EC 2.6.1.42). Catalysed by branched-chain amino acid aminotransferase: ilvE.
alpha-D-Glucose <=> beta-D-Glucose (R01602, EC 5.1.3.3). Catalysed by aldose 1-epimerase: galM (NMC1778).
beta-D-Glucose <=> beta-D-Glucose 6-phosphate. ATP + beta-D-Glucose <=> ADP + beta-D-Glucose 6-phosphate (R01600, EC 2.7.1.2). Catalysed by glucokinase: glk.
Apo-[acyl-carrier protein] <=> Acyl-carrier protein. CoA + Apo-[acyl-carrier protein] <=> Adenosine 3',5'-bisphosphate + Acyl-carrier protein (R01625, EC 2.7.8.7). Catalysed by holo-[acyl-carrier protein] synthase: acpS (NMC1700).
alpha-D-Glucose <=> alpha-D-Glucose 6-phosphate. ATP + alpha-D-Glucose <=> ADP + alpha-D-Glucose 6-phosphate (R01786, EC 2.7.1.2). Catalysed by glucokinase: glk.
N-Acetylornithine <=> N-Acetyl-L-glutamate 5-semialdehyde. N-Acetylornithine + 2-Oxoglutarate <=> N-Acetyl-L-glutamate 5-semialdehyde + L-Glutamate (R02283, EC 2.6.1.11). Catalysed by acetylornithine/N-succinyldiaminopimelate aminotransferase: argD (NMC1306).
(R,R)-Butane-2,3-diol <=> (R)-Acetoin. (R,R)-Butane-2,3-diol + NAD+ <=> (R)-Acetoin + NADH + H+ (R02946, EC 1.1.1.4). Catalysed by (R,R)-butanediol dehydrogenase / meso-butanediol dehydrogenase / diacetyl reductase: NMC0547.
5-Phosphoribosylamine <=> 5'-Phosphoribosylglycinamide. ATP + 5-Phosphoribosylamine + Glycine <=> ADP + Orthophosphate + 5'-Phosphoribosylglycinamide (R04144, EC 6.3.4.13). Catalysed by phosphoribosylamine---glycine ligase: purD (NMC2129).
5'-Phosphoribosylglycinamide <=> 5'-Phosphoribosyl-N-formylglycinamide. 10-Formyltetrahydrofolate + 5'-Phosphoribosylglycinamide <=> Tetrahydrofolate + 5'-Phosphoribosyl-N-formylglycinamide (R04325, EC 2.1.2.2). Catalysed by phosphoribosylglycinamide formyltransferase 1: purN (NMC1486).
5'-Phosphoribosyl-N-formylglycinamide <=> 2-(Formamido)-N1-(5'-phosphoribosyl)acetamidine. ATP + 5'-Phosphoribosyl-N-formylglycinamide + L-Glutamine + H2O <=> ADP + Orthophosphate + 2-(Formamido)-N1-(5'-phosphoribosyl)acetamidine + L-Glutamate (R04463, EC 6.3.5.3). Catalysed by phosphoribosylformylglycinamidine synthase: purL (NMC1972).
2-(Formamido)-N1-(5'-phosphoribosyl)acetamidine <=> Aminoimidazole ribotide. ATP + 2-(Formamido)-N1-(5'-phosphoribosyl)acetamidine <=> ADP + Orthophosphate + Aminoimidazole ribotide (R04208, EC 6.3.3.1). Catalysed by phosphoribosylformylglycinamidine cyclo-ligase: purM (NMC1152).
Aminoimidazole ribotide <=> 5-Carboxyamino-1-(5-phospho-D-ribosyl)imidazole. ATP + Aminoimidazole ribotide + HCO3- <=> ADP + Orthophosphate + 5-Carboxyamino-1-(5-phospho-D-ribosyl)imidazole (R07404, EC 6.3.4.18). Catalysed by 5-(carboxyamino)imidazole ribonucleotide synthase: purK (NMC1011).
5-Carboxyamino-1-(5-phospho-D-ribosyl)imidazole <=> 1-(5-Phospho-D-ribosyl)-5-amino-4-imidazolecarboxylate (R07405, EC 5.4.99.18). Catalysed by 5-(carboxyamino)imidazole ribonucleotide mutase: purE (NMC1374).
1-(5-Phospho-D-ribosyl)-5-amino-4-imidazolecarboxylate <=> 1-(5'-Phosphoribosyl)-5-amino-4-(N-succinocarboxamide)-imidazole. ATP + 1-(5-Phospho-D-ribosyl)-5-amino-4-imidazolecarboxylate + L-Aspartate <=> ADP + Orthophosphate + 1-(5'-Phosphoribosyl)-5-amino-4-(N-succinocarboxamide)-imidazole (R04591, EC 6.3.2.6). Catalysed by phosphoribosylaminoimidazole-succinocarboxamide synthase: purC (NMC0709).
1-(5'-Phosphoribosyl)-5-amino-4-(N-succinocarboxamide)-imidazole <=> 1-(5'-Phosphoribosyl)-5-amino-4-imidazolecarboxamide. 1-(5'-Phosphoribosyl)-5-amino-4-(N-succinocarboxamide)-imidazole <=> Fumarate + 1-(5'-Phosphoribosyl)-5-amino-4-imidazolecarboxamide (R04559, EC 4.3.2.2). Catalysed by adenylosuccinate lyase: purB (NMC0290).
1-(5'-Phosphoribosyl)-5-amino-4-imidazolecarboxamide <=> 1-(5'-Phosphoribosyl)-5-formamido-4-imidazolecarboxamide. 10-Formyltetrahydrofolate + 1-(5'-Phosphoribosyl)-5-amino-4-imidazolecarboxamide <=> Tetrahydrofolate + 1-(5'-Phosphoribosyl)-5-formamido-4-imidazolecarboxamide (R04560, EC 2.1.2.3). Catalysed by phosphoribosylaminoimidazolecarboxamide formyltransferase / IMP cyclohydrolase: purH.
2-Octaprenyl-6-methoxy-1,4-benzoquinone <=> 2-Octaprenyl-3-methyl-6-methoxy-1,4-benzoquinone. 2-Octaprenyl-6-methoxy-1,4-benzoquinone + S-Adenosyl-L-methionine <=> 2-Octaprenyl-3-methyl-6-methoxy-1,4-benzoquinone + S-Adenosyl-L-homocysteine (R04990). Catalysed by demethylmenaquinone methyltransferase / 2-methoxy-6-polyprenyl-1,4-benzoquinol methylase: ubiE.
2-Octaprenyl-3-methyl-5-hydroxy-6-methoxy-1,4-benzoquinone <=> Ubiquinone-8. 2-Octaprenyl-3-methyl-5-hydroxy-6-methoxy-1,4-benzoquinone + S-Adenosyl-L-methionine <=> Ubiquinone-8 + S-Adenosyl-L-homocysteine (R05614, EC 2.1.1.64). Catalysed by 2-polyprenyl-6-hydroxyphenyl methylase / 3-demethylubiquinone-9 3-methyltransferase: ubiG.
meso-2,3-Butanediol <=> (S)-Acetoin. meso-2,3-Butanediol + NAD+ <=> (S)-Acetoin + NADH + H+ (R10504, EC 1.1.1.-). Catalysed by (R,R)-butanediol dehydrogenase / meso-butanediol dehydrogenase / diacetyl reductase: NMC0547.
UDP-glucose <=> D-Glucose 1-phosphate. UTP + D-Glucose 1-phosphate <=> Diphosphate + UDP-glucose (R00289, EC 2.7.7.9). Catalysed by UTP--glucose-1-phosphate uridylyltransferase: galU (NMC0581).
Prephytoene diphosphate <=> all-trans-Phytoene + Diphosphate (R07270, EC 2.5.1.32). Catalysed by 15-cis-phytoene synthase: NMC1069.
Enzyme N6-(dihydrolipoyl)lysine + NAD+ <=> Enzyme N6-(lipoyl)lysine + NADH + H+ (R07618, EC 1.8.1.4). Catalysed by dihydrolipoyl dehydrogenase: lpdA2, lpdA3, lpdA.

Other genes on the map
plsX (NMC0310): putative fatty acid/phospholipid biosynthesis protein [K03621; EC 2.3.1.274]

Modules complete in this genome
Valine/isoleucine biosynthesis, pyruvate => valine / 2-oxobutanoate => isoleucine (M00019)
Cysteine biosynthesis, serine => cysteine (M00021)
Shikimate pathway, phosphoenolpyruvate + erythrose-4P => chorismate (M00022)
Tryptophan biosynthesis, chorismate => tryptophan (M00023)
Phenylalanine biosynthesis, chorismate => phenylpyruvate => phenylalanine (M00024)
Histidine biosynthesis, PRPP => histidine (M00026)
Threonine biosynthesis, aspartate => homoserine => threonine (M00018)
Heme biosynthesis, plants and bacteria, glutamate => heme (M00121)
Leucine biosynthesis, 2-oxoisovalerate => 2-oxoisocaproate (M00432)
Siroheme biosynthesis, glutamyl-tRNA => siroheme (M00846)
dTDP-L-Rha biosynthesis, Glc-1P => dTDP-L-Rha (M00793)
